Valine, leucine, and isoleucine metabolism in Streptococcus pneumoniae GA47461
Subsystem of AGORA2 Streptococcus pneumoniae GA47461, a genome-scale metabolic model of Streptococcus pneumoniae GA47461, version 2.01. It holds 22 reactions and 12 genes.

- (R)-2,3-Dihydroxy-3-methylbutanoate => 3-methyl-2-oxobutanoate + H2O in the cytosol. dihydroxy-acid dehydratase (2,3-dihydroxy-3-methylbutanoate) (EC 4.2.1.9), encoded by 760838.3.1946.peg.
- 3-Carboxy-3-hydroxy-4-methylpentanoate + CoA + H+ <=> 3-methyl-2-oxobutanoate + Acetyl-CoA + H2O in the cytosol. 3-methyl-2-oxobutanoate synthase (EC 2.3.3.13, 4.1.3.12), encoded by 760838.3.1149.peg or 760838.3.1150.peg.
- 2-Oxoglutarate + L-valine <=> 3-methyl-2-oxobutanoate + L-glutamate in the cytosol. Valine Transaminase (EC 2.6.1.42, 2.6.1.6), encoded by 760838.3.801_18.peg.
- 2-Oxoglutarate + L-isoleucine <=> 3-methyl-2-oxopentanoate + L-glutamate in the cytosol. Isoleucine Transaminase (EC 2.6.1.42), encoded by 760838.3.801_18.peg.
- 3-methyl-2-oxopentanoate + CoA + NAD+ => 2-methylbutanoyl-CoA(4-) + CO2 + NADH in the cytosol. 2-oxoisovalerate dehydrogenase (acylating; 3-methyl-2-oxopentanoate) (EC 1.2.1.25), no gene assigned.
- 2-Oxoglutarate + L-leucine <=> 4-methyl-2-oxopentanoate + L-glutamate in the cytosol. Leucine Transaminase (EC 2.6.1.42, 2.6.1.6, 2.6.1.67), encoded by 760838.3.801_18.peg.
- 4-methyl-2-oxopentanoate + CoA + NAD+ <=> CO2 + Isovaleryl-CoA + NADH in the cytosol. 2-oxoisovalerate dehydrogenase (acylating; 4-methyl-2-oxopentaoate) (EC 1.2.1.25), no gene assigned.
- D-erythro-3-Methylmalate + NAD+ => 2-Oxobutanoate + CO2 + NADH in the cytosol. (2R,3S)-3-methylmalate:NAD+ oxidoreductase, encoded by 760838.3.1148.peg.
- 2-Oxobutanoate + Hydroxy ethyl Thiamin diphosphate <=> (S)-2-Aceto-2-hydroxybutanoate + Thiamine diphosphate in the cytosol. (S)-2-Aceto-2-hydroxybutanoate pyruvate-lyase (carboxylating) (EC 2.2.1.6), encoded by 760838.3.384_6.peg or 760838.3.385_7.peg.
- (S)-2-Aceto-2-hydroxybutanoate <=> (R)-3-Hydroxy-3-methyl-2-oxopentanoate in the cytosol. (S)-2-Aceto-2-hydroxybutanoate isomerase (EC 1.1.1.86, 5.4.99.3), encoded by CN57_RS04930.
- (R)-2,3-Dihydroxy-3-methylpentanoate + NADP+ <=> (R)-3-Hydroxy-3-methyl-2-oxopentanoate + H+ + NADPH in the cytosol. (R)-2,3-Dihydroxy-3-methylpentanoate:NADP+ oxidoreductase (EC 1.1.1.86), encoded by CN57_RS04930.
- (S)-2-Aceto-2-hydroxybutanoate + H+ + NADPH <=> (R)-2,3-Dihydroxy-3-methylpentanoate + NADP+ in the cytosol. ketol-acid reductoisomerase (2-Acetolactate) (EC 1.1.1.86), encoded by 760838.3.386.peg.
- (R)-2,3-Dihydroxy-3-methylpentanoate => 3-methyl-2-oxopentanoate + H2O in the cytosol. Dihydroxy-acid dehydratase (2,3-dihydroxy-3-methylpentanoate) (EC 4.2.1.9), encoded by 760838.3.1946.peg.
- H+ + Pyruvate + Thiamine diphosphate => CO2 + Hydroxy ethyl Thiamin diphosphate in the cytosol. pyruvatethiamin diphosphate acetaldehydetransferase (EC 2.2.1.6), encoded by CN57_RS04925 and CN57_RS04920.
- (S)-2-Acetolactate + Thiamine diphosphate <=> Hydroxy ethyl Thiamin diphosphate + Pyruvate in the cytosol. 2-Acetolactate pyruvate-lyase (carboxylating) (EC 2.2.1.6), encoded by 760838.3.384_6.peg or 760838.3.385_7.peg.
- 3-Carboxy-2-hydroxy-4-methylpentanoate + NAD+ <=> 3-Carboxy-4-methyl-2-oxopentanoate + H+ + NADH in the cytosol. 3-isopropylmalate dehydrogenase (EC 1.1.1.85), encoded by 760838.3.1148.peg.
- 3-Carboxy-4-methyl-2-oxopentanoate + H+ => 4-methyl-2-oxopentanoate + CO2 in the cytosol. 2-Oxo-4-methyl-3-carboxypentanoate decarboxylation (EC 1.1.1.85), no gene assigned.
- 3-Carboxy-2-hydroxy-4-methylpentanoate <=> 2-Isopropylmaleate + H2O in the cytosol. 3-isopropylmalate dehydratase (EC 4.2.1.33), encoded by 760838.3.1146_16.peg.
- 2-Isopropylmaleate + H2O <=> 3-Carboxy-3-hydroxy-4-methylpentanoate in the cytosol. 2-isopropylmalate hydratase (EC 4.2.1.33), encoded by 760838.3.1146_16.peg.
- (R)-2,3-Dihydroxy-3-methylbutanoate + NADP+ <=> (S)-2-Acetolactate + H+ + NADPH in the cytosol. ketol-acid reductoisomerase (2,3-dihydroxy-3-methylbutanoate) (EC 1.1.1.86), encoded by 760838.3.386.peg.
- (S)-2-Acetolactate <=> 2-Oxo-3-hydroxyisovalerate in the cytosol. (S)-2-Acetolactate isomerase (EC 5.4.99.3, 1.1.1.86), encoded by 760838.3.386.peg.
- (R)-2,3-Dihydroxy-3-methylbutanoate + NADP+ <=> 2-Oxo-3-hydroxyisovalerate + H+ + NADPH in the cytosol. ketol-acid reductoisomerase (2,3-dihydroxy-3-methylbutanoate) (EC 1.1.1.86), encoded by 760838.3.386.peg.

Genes: CN57_RS04930, 760838.3.1149.peg, 760838.3.1150.peg, 760838.3.384_6.peg, 760838.3.385_7.peg, CN57_RS04925, CN57_RS04920, 760838.3.386.peg, 760838.3.1946.peg, 760838.3.801_18.peg, 760838.3.1148.peg, 760838.3.1146_16.peg